Carbapenem biosynthesis - Idiomarina sp. OT37-5b
KEGG pathway idt00332
Organism: Idiomarina sp. OT37-5b (Prokaryotes > Bacteria > other Gammaproteobacteria > Idiomarina)
Genes are placed on KEGG's reference pathway by orthology. The organism may not use every step.
Only part of this genome's gene assignments is listed here.
Class: Metabolism > Biosynthesis of other secondary metabolites

Reactions
* L-Glutamate => L-Glutamyl 5-phosphate. ATP + L-Glutamate <=> ADP + L-Glutamyl 5-phosphate (R00239, EC 2.7.2.11). Catalysed by glutamate 5-kinase: proB (C5610_09905).
* L-Glutamyl 5-phosphate => L-Glutamate 5-semialdehyde. L-Glutamate 5-semialdehyde + Orthophosphate + NADP+ <=> L-Glutamyl 5-phosphate + NADPH + H+ (R03313, EC 1.2.1.41). Catalysed by glutamate-5-semialdehyde dehydrogenase: C5610_09910.
